Diaphorobacter-nitroreducens (paromita98/RECONSTRUCTION-OF-GENOME-SCALE-METABOLIC-MODEL): pyruvate decarboxylation to acetyl CoA
Organism: Diaphorobacter nitroreducens
11 reactions and 10 genes.

reaction | equation | compartment | EC | gene rule | PMID
rxn00154_c0: pyruvate:NAD+ 2-oxidoreductase (CoA-acetylating) | Pyruvate + NAD + CoA => CO2 + NADH + Acetyl-CoA | cytosol | 1.2.4.1 | NZ_CP016278_1_1287233_1285767 or NZ_CP016278_1_1292000_1289346 or NZ_CP016278_1_591230_593797 or NZ_CP016278_1_881072_882325 or NZ_CP016278_1_882418_883842 | -
rxn01871_c0: acetyl-CoA:enzyme N6-(dihydrolipoyl)lysine S-acetyltransferase | Acetyl-CoA + Dihydrolipoamide <=> CoA + S-Acetyldihydrolipoamide | cytosol | 2.3.1.12 | NZ_CP016278_1_881072_882325 | -
rxn02342_c0: 2-(alpha-Hydroxyethyl)thiamine diphosphate:lipoamide | 2-Hydroxyethyl-ThPP + Lipoamide <=> TPP + S-Acetyldihydrolipoamide | cytosol | 1.2.4.1 | NZ_CP016278_1_1292000_1289346 or NZ_CP016278_1_591230_593797 | -
rxn00011_c0: pyruvate:thiamin diphosphate acetaldehydetransferase (decarboxylating) | H+ + Pyruvate + TPP => CO2 + 2-Hydroxyethyl-ThPP | cytosol | 1.2.4.1 | NZ_CP016278_1_1603563_1605113 or NZ_CP016278_1_758630_760402 | -
rxn00908_c0: glycine synthase | NAD + Glycine + Tetrahydrofolate => CO2 + NH3 + NADH + 5-10-Methylenetetrahydrofolate | cytosol | 1.4.4.2 | NZ_CP016278_1_1192487_1195360 or NZ_CP016278_1_1190816_1191901 or NZ_CP016278_1_1287233_1285767 or NZ_CP016278_1_882418_883842 | -
rxn01241_c0: Dihydrolipoamide:NAD+ oxidoreductase | NAD + Dihydrolipoamide <=> H+ + NADH + Lipoamide | cytosol | 1.8.1.4, 1.6.4.3 | NZ_CP016278_1_1287233_1285767 or NZ_CP016278_1_882418_883842 | -
rxn01242_c0: pyruvate:[dihydrolipoyllysine-residue acetyltransferase]-lipoyllysine 2-oxidoreductase (decarboxylating, acceptor-acetylating) | H+ + Pyruvate + Lipoamide => CO2 + S-Acetyldihydrolipoamide | cytosol | 1.2.4.1 | NZ_CP016278_1_1292000_1289346 or NZ_CP016278_1_591230_593797 | -
rxn01418_c0: 2-oxoadipate dehydrogenase complex | H+ + NAD + CoA + 2-Oxoadipate => CO2 + NADH + Glutaryl-CoA | cytosol | 1.2.4.2 | NZ_CP016278_1_878150_880981 or NZ_CP016278_1_1287233_1285767 or NZ_CP016278_1_881072_882325 or NZ_CP016278_1_882418_883842 | -
rxn06493_c0: dihydrolipoylprotein:NAD+ oxidoreductase | NAD + Dihydrolipolprotein <=> H+ + NADH + Lipoylprotein | cytosol | 1.8.1.4, 1.6.4.3 | NZ_CP016278_1_1287233_1285767 or NZ_CP016278_1_882418_883842 | -
rxn08094_c0: 2-Oxoglutarate dehydrogenase complex | NAD + 2-Oxoglutarate + CoA => CO2 + NADH + Succinyl-CoA | cytosol | 1.2.4.2 | NZ_CP016278_1_878150_880981 or NZ_CP016278_1_1287233_1285767 or NZ_CP016278_1_881072_882325 or NZ_CP016278_1_882418_883842 | -
rxn15694_c0: enzyme N6-(dihydrolipoyl)lysine:NAD+ oxidoreductase | NAD + Dihydrolipoamide-E <=> H+ + NADH + Enzyme N6-(lipoyl)lysine | cytosol | 1.8.1.4, 1.6.4.3 | NZ_CP016278_1_1287233_1285767 or NZ_CP016278_1_882418_883842 | -